Anaerotruncus_SEED_model (itsamit/BovineGut): D-Glutamine and D-glutamate metabolism
Organism: an organism or community that the file does not name
4 reactions and 2 genes.
The model file names no subsystems; reactions are grouped by the subsystem or pathway that their identifiers have in BiGG, VMH, KEGG or MetaCyc, so a group may be only a fragment of its pathway.

1. glutamate racemase (rxn00193_c0), EC 5.1.1.3
   L-Glutamate ⇌ D-Glutamate  (cytosol_0)
   Genes: fig|6666666.1104744.peg.2600

2. D glutamate hydro lyase cyclizing 5 oxo D proline forming (rxn01157_c0), EC 4.2.1.48
   D-Glutamate ⇌ H2O + 5-Oxo-D-proline  (cytosol_0)
   Genes: fig|6666666.1104744.peg.3205

3. UDP-N-acetylmuramoyl-L-alanine:D-glutamate ligase(ADP-forming) (rxn02008_c0), EC 6.3.2.9
   ATP + UDP-N-acetylmuramoyl-L-alanine + D-Glutamate → UDP-N-acetylmuramoyl-L-alanyl-D-glutamate + Phosphate + ADP + H+  (cytosol_0)
   Genes: unknown gene

4. UDP-N-acetylmuramate:L-alanine ligase (ADP-forming) (rxn02286_c0), EC 6.3.2.8
   UDP-MurNAc + L-Alanine + ATP → Phosphate + H+ + ADP + UDP-N-acetylmuramoyl-L-alanine  (cytosol_0)
   Genes: unknown gene

Genes: fig|6666666.1104744.peg.3205, fig|6666666.1104744.peg.2600